Pyrimidine catabolism in Enterococcus durans ATCC 6056
Subsystem of AGORA 1.03 Enterococcus durans ATCC 6056, a genome-scale metabolic model of Enterococcus durans ATCC 6056. It holds 15 reactions and 8 genes.

reaction | equation | compartment | EC | gene rule | PMID
DCMPDA: DCMP Deaminase | dCMP + H2O + H+ <=> dUMP + Ammonium | cytosol | 3.5.4.12 | g.29871.CDS.2587 | -
NTD1: 5-Nucleotidase (dUMP) | dUMP + H2O => Deoxyuridine + phosphate | cytosol | 3.1.3.5, 3.1.3.89 | - | -
DCTPAH: dCTP aminohydrolase (dUMP-forming) | dCTP + 2 H2O => dUMP + Ammonium + Diphosphate | cytosol | - | g.29871.CDS.906 | -
DCYTD: Deoxycytidine Deaminase | Deoxycytidine + H2O + H+ => Deoxyuridine + Ammonium | cytosol | 3.5.4.5 | g.29871.CDS.906 or g.29871.CDS.610 | -
DHPM1: Dihydropyrimidinase (5, 6-Dihydrouracil) | 5,6-dihydrouracil + H2O => N-carbamoyl-beta-alaninate + H+ | cytosol | 3.5.2.2 | g.29871.CDS.155 | -
DUTPDP: DUTP Diphosphatase | dUTP + H2O => dUMP + H+ + Diphosphate | cytosol | 3.6.1.-, 3.6.1.23, 3.6.1.9 | g.29871.CDS.2756 or g.29871.CDS.2288 | -
NTD2: 5-Nucleotidase (UMP) | H2O + UMP => phosphate + Uridine | cytosol | 3.1.3.5 | - | -
PYNP2r: Pyrimidine-Nucleoside Phosphorylase (Uracil) | phosphate + Uridine <=> alpha-D-Ribose 1-phosphate + uracil | cytosol | 2.4.2.2, 2.4.2.3 | g.29871.CDS.768 | -
PYNP1r: pyrimidine nucleoside phosphorylase cytosine | cytosine + alpha-D-Ribose 1-phosphate <=> Cytidine + phosphate | cytosol | - | g.29871.CDS.768 | -
CYTD: Cytidine Deaminase | Cytidine + H2O + H+ => Ammonium + Uridine | cytosol | 3.5.4.5 | g.29871.CDS.906 or g.29871.CDS.610 | -
NTD4: 5-Nucleotidase (CMP) | CMP + H2O => Cytidine + phosphate | cytosol | 3.1.3.5, 3.1.3.91 | - | -
NTD5: 5-Nucleotidase (dTMP) | dTMP + H2O => phosphate + Thymidine | cytosol | 3.1.3.35, 3.1.3.5, 3.1.3.89 | - | -
r0236: 5, 6-Dihydrouracil:NAD+ Oxidoreductase | 5,6-dihydrouracil + NAD+ => H+ + NADH + uracil | cytosol | - | g.29871.CDS.1382 | -
r0330: 5, 6-Dihydrothymine:NAD+ Oxidoreductase | H+ + NADH + Thymine => 5,6-dihydrothymine + NAD+ | cytosol | 1.3.1.1 | g.29871.CDS.1382 | -
DHPM2: Dihydropyrimidinase (Dihydrothymine) | 5,6-dihydrothymine + H2O => 3-Ureidoisobutyrate + H+ | cytosol | 3.5.2.2 | g.29871.CDS.155 | -